AGORA2 Salmonella enterica subsp enterica serovar Enteritidis str SL913: Biotin metabolism
Organism: Salmonella enterica subsp enterica serovar Enteritidis str SL913
19 reactions and 13 genes.

1. 8-amino-7-oxononanoate synthase (AOXSr), EC 2.3.1.47
   L-alanine + H+ + Pimeloyl-CoA ⇌ 8-Amino-7-oxononanoate + CO2 + CoA  (cytosol)

2. adenosylmethionine-8-amino-7-oxononanoate transaminase (AMAOTr), EC 2.6.1.62
   8-Amino-7-oxononanoate + S-Adenosyl-L-methionine ⇌ S-Adenosyl-4-methylthio-2-oxobutanoate + 7,8-Diaminononanoate  (cytosol)
   Genes: 925133.3.1728.peg

3. dethiobiotin synthase (DBTS), EC 6.3.3.3
   ATP + CO2 + 7,8-Diaminononanoate → ADP + Dethiobiotin + 3 H+ + phosphate  (cytosol)
   Genes: 925133.3.1732.peg or 925133.3.3920.peg

4. Biotin synthase (BTS4), EC 2.8.1.6
   S-Adenosyl-L-methionine + Dethiobiotin + Sulfur → Biotin + 5-Deoxyadenosine + H+ + L-methionine  (cytosol)
   Genes: 925133.3.1729.peg

5. Biotin-amide amidohydrolase (BAAH)
   Biotin amide + H2O ⇌ Biotin + Ammonium  (cytosol)
   Genes: WP_000800208.1 or SEEEL913_RS28325

6. Biotin sulfoxide reductase (BSORx), EC 1.-.-.-
   d-biotin d-sulfoxide + H+ + NADH → Biotin + H2O + NAD+  (cytosol)
   Genes: SEEEL913_RS29515 or WP_000148453.1

7. Biotin sulfoxide reductase (BSORy), EC 1.-.-.-
   d-biotin d-sulfoxide + H+ + NADPH → Biotin + H2O + NADP+  (cytosol)
   Genes: WP_000148453.1 or SEEEL913_RS29515

8. biotin-carboxyl-carrier-protein:carbon-dioxide ligase (ADP-forming) (BTNCLi)
   Holocarboxylase (biotin covalent bound to Lys residue of apoC) + ATP + Bicarbonate → ADP + Carboxybiotin-carboxyl-carrier protein + H+ + phosphate  (cytosol)
   Genes: (SEEEL913_RS43785 and unknown gene and SEEEL913_RS42630 and SEEEL913_RS42635) or WP_000815603.1

9. Biotinidase (Biotin) (BTND1), EC 3.5.1.12
   Biocytin + H2O → Biotin + L-lysine  (cytosol)
   Genes: WP_000800208.1 or SEEEL913_RS28325

10. Malonyl-CoA methyltransferase BioC (MALCOAMT), EC 2.1.1.197
   S-Adenosyl-L-methionine + Malonyl-CoA → S-Adenosyl-L-homocysteine + Malonyl-CoA methyl ester  (cytosol)

11. Malonyl-CoA condensation catalyzed by FabH (MALCOACD)
   H+ + Malonyl-[acyl-carrier protein] + Malonyl-CoA methyl ester → 3-ketoglutaryl-ACP methyl ester + CO2 + CoA  (cytosol)

12. 3-ketoacyl-ACP-reductase (FabG) (3OAACPR1)
   3-ketoglutaryl-ACP methyl ester + H+ + NADPH → 3-hydroxyglutaryl-ACP methyl ester + NADP+  (cytosol)

13. 3-hydroxyacyl-ACP-dehydratase (FabZ) (3HACPR1)
   3-hydroxyglutaryl-ACP methyl ester → Enoylglutaryl-ACP methyl ester + H2O  (cytosol)

14. Enoyl-ACP-reductase (FabI) (EACPR1)
   Enoylglutaryl-ACP methyl ester + H+ + NADPH → Glutaryl-ACP methyl ester + NADP+  (cytosol)

15. Glutaryl-ACP condensation catalyzed by FabB or FabF (GACPCD)
   Glutaryl-ACP methyl ester + H+ + Malonyl-[acyl-carrier protein] → 3-ketopimeloyl-ACP methyl ester + acyl carrier protein + CO2  (cytosol)

16. 3-ketoacyl-ACP-reductase (FabG) (3OAACPR2)
   3-ketopimeloyl-ACP methyl ester + H+ + NADPH → 3-hydroxypimeloyl-ACP methyl ester + NADP+  (cytosol)

17. 3-hydroxyacyl-ACP-dehydratase (FabZ) (3HACPR2)
   3-hydroxypimeloyl-ACP methyl ester → Enoylpimeloyl-ACP methyl ester + H2O  (cytosol)

18. Enoyl-ACP-reductase (FabI) (EACPR2)
   Enoylpimeloyl-ACP methyl ester + H+ + NADPH → NADP+ + Pimeloyl-ACP methyl ester  (cytosol)

19. Cleavage of ester from pimeloyl-ACP methyl ester (BioH) (PMACPME), EC 3.1.1.85
   H2O + Pimeloyl-ACP methyl ester → H+ + methanol + Pimeloyl-ACP  (cytosol)
   Genes: 925133.3.1338_4.peg